Model Exported from COBRA Toolbox (hongzhonglu/yeast_GEM_multi_omics_analysis): Nitrogen metabolism
Organism: Saccharomyces cerevisiae S288C
4 reactions and 1 gene.

reaction | equation | compartment | EC | gene rule | PMID
r_1664: bicarbonate formation | CO2 + H2O <=> bicarbonate + H+ | cytoplasm | - | - | -
r_1665: bicarbonate formation | CO2 + H2O <=> bicarbonate + H+ | cytoplasm | - | - | -
r_1667: bicarbonate formation | CO2 + H2O <=> bicarbonate + H+ | cytoplasm | - | NCE103 [YNL036W] | -
r_1668: bicarbonate formation | CO2 + H2O <=> bicarbonate + H+ | cytoplasm | - | - | -